Penicillin and cephalosporin biosynthesis in Cutibacterium acnes SK137
Subsystem of 553199.9 (emmamglass/Bacterial_Pathogens_GENRE_Database), a genome-scale metabolic model of Cutibacterium acnes SK137. It holds 3 reactions and 4 genes.
The model file names no subsystems; reactions are grouped by the subsystem or pathway that their identifiers have in BiGG, VMH, KEGG or MetaCyc, so a group may be only a fragment of its pathway.
Identifiers like lfr:LC40_1005 are KEGG genes, often of other species, which seem to stand in for this genome's matching genes.

1. Penicillin hydrolase (rxn07099_c), EC 3.5.2.6
   Penam + H2O ⇌ Penicilloic acid + H+  (cytosol)
   Genes: lfr:LC40_1005 or marb:CJ263_20685

2. Cephalosporin-C acetylhdrolase (rxn02196_c), EC 3.1.1.41
   Cephalosporin C + H2O ⇌ Deacetylcephalosporin C + Acetate + H+  (cytosol)
   Genes: pak:HMPREF0675_3301

3. Penicillin amidohydrolase (rxn06112_c), EC 3.5.1.11
   Penam + H2O ⇌ 6-Aminopenicillanate + Carboxylic acid  (cytosol)
   Genes: psuu:Psuf_084930

Genes: lfr:LC40_1005, marb:CJ263_20685, pak:HMPREF0675_3301, psuu:Psuf_084930